One subsystem of AGORA2 Escherichia coli EC4436, a genome-scale metabolic model of Escherichia coli EC4436, version 2.01: 1139 reactions (part 3 of 6).

reaction | equation | compartment | EC | gene rule | PMID
Glucuronate transport in via proton symport cerivastatin-M1-glucuronide, periplasmatic | cerivastatin-M1-glucuronide [periplasm] + H+ [periplasm] => cerivastatin-M1-glucuronide [cytosol] + H+ [cytosol] | several | - | - | -
cerivastatin-M23-glucuronide diffusion extracellular to periplasm | cerivastatin-M23-glucuronide [extracellular space] <=> cerivastatin-M23-glucuronide [periplasm] | several | - | - | -
Glucuronate transport in via proton symport cerivastatin-M23-glucuronide, periplasmatic | cerivastatin-M23-glucuronide [periplasm] + H+ [periplasm] => cerivastatin-M23-glucuronide [cytosol] + H+ [cytosol] | several | - | - | -
Cyanate diffusion extracellular to periplasm | Cyanate [extracellular space] <=> Cyanate [periplasm] | several | - | - | -
Cyanate transport via proton symport, periplasmatic | Cyanate [periplasm] + H+ [periplasm] => Cyanate [cytosol] + H+ [cytosol] | several | - | - | -
Cytidine diffusion extracellular to periplasm | Cytidine [extracellular space] <=> Cytidine [periplasm] | several | - | - | -
cytidine transport in via proton symport, periplasmatic | Cytidine [periplasm] + H+ [periplasm] => Cytidine [cytosol] + H+ [cytosol] | several | - | - | -
Cytidine Transport in via Sodium Symport, periplasmatic | Cytidine [periplasm] + Sodium [periplasm] => Cytidine [cytosol] + Sodium [cytosol] | several | - | - | -
Clonazepam diffusion extracellular to periplasm | Clonazepam [extracellular space] <=> Clonazepam [periplasm] | several | - | - | -
Deaminated Amiodarone Glucuronide (M14) diffusion extracellular to periplasm | Deaminated Amiodarone Glucuronide (M14) [extracellular space] <=> Deaminated Amiodarone Glucuronide (M14) [periplasm] | several | - | - | -
Glucuronate transport in via proton symport Deaminated Amiodarone Glucuronide (M14), periplasmatic | Deaminated Amiodarone Glucuronide (M14) [periplasm] + H+ [periplasm] => Deaminated Amiodarone Glucuronide (M14) [cytosol] + H+ [cytosol] | several | - | - | -
beta-glucuronidase reaction product export Deaminated Amiodarone (M5), periplasmatic | Deaminated Amiodarone (M5) [cytosol] => Deaminated Amiodarone (M5) [periplasm] | several | - | - | -
Deaminated Amiodarone (M5) diffusion extracellular to periplasm | Deaminated Amiodarone (M5) [extracellular space] <=> Deaminated Amiodarone (M5) [periplasm] | several | - | - | -
2-deoxyadenosine diffusion extracellular to periplasm | 2-deoxyadenosine [extracellular space] <=> 2-deoxyadenosine [periplasm] | several | - | - | -
deoxyadenosine transport in via proton symport reversible, periplasmatic | 2-deoxyadenosine [periplasm] + H+ [periplasm] <=> 2-deoxyadenosine [cytosol] + H+ [cytosol] | several | - | - | -
Diclofenac Acyl Glucuronide diffusion extracellular to periplasm | Diclofenac Acyl Glucuronide [extracellular space] <=> Diclofenac Acyl Glucuronide [periplasm] | several | - | - | -
Glucuronate transport in via proton symport Diclofenac Acyl Glucuronide, periplasmatic | Diclofenac Acyl Glucuronide [periplasm] + H+ [periplasm] => Diclofenac Acyl Glucuronide [cytosol] + H+ [cytosol] | several | - | - | -
beta-glucuronidase reaction product export Diclofenac, periplasmatic | Diclofenac [cytosol] => Diclofenac [periplasm] | several | - | - | -
Diclofenac diffusion extracellular to periplasm | Diclofenac [extracellular space] <=> Diclofenac [periplasm] | several | - | - | -
deoxycholic acid diffusion extracellular to periplasm | deoxycholic acid [extracellular space] <=> deoxycholic acid [periplasm] | several | - | - | -
Deoxycytidine diffusion extracellular to periplasm | Deoxycytidine [extracellular space] <=> Deoxycytidine [periplasm] | several | - | - | -
deoxycytidine transport in via proton symport reversible, periplasmatic | Deoxycytidine [periplasm] + H+ [periplasm] <=> Deoxycytidine [cytosol] + H+ [cytosol] | several | - | - | -
Di-N-Desethylamiodarone Glucuronide Conjugate (DDEA_Glc)  diffusion extracellular to periplasm | Di-N-Desethylamiodarone Glucuronide Conjugate (DDEA_Glc) [extracellular space] <=> Di-N-Desethylamiodarone Glucuronide Conjugate (DDEA_Glc) [periplasm] | several | - | - | -
Glucuronate transport in via proton symport Di-N-Desethylamiodarone Glucuronide Conjugate (DDEA_Glc), periplasmatic | Di-N-Desethylamiodarone Glucuronide Conjugate (DDEA_Glc) [periplasm] + H+ [periplasm] => Di-N-Desethylamiodarone Glucuronide Conjugate (DDEA_Glc) [cytosol] + H+ [cytosol] | several | - | - | -
beta-glucuronidase reaction product export Di-N-Desethylamiodarone (DDEA), periplasmatic | Di-N-Desethylamiodarone (DDEA) [cytosol] => Di-N-Desethylamiodarone (DDEA) [periplasm] | several | - | - | -
Di-N-Desethylamiodarone (DDEA)  diffusion extracellular to periplasm | Di-N-Desethylamiodarone (DDEA) [extracellular space] <=> Di-N-Desethylamiodarone (DDEA) [periplasm] | several | - | - | -
Desmethylastemozole Glucuronide diffusion extracellular to periplasm | Desmethylastemozole Glucuronide [extracellular space] <=> Desmethylastemozole Glucuronide [periplasm] | several | - | - | -
Glucuronate transport in via proton symport Desmethylastemozole Glucuronide, periplasmatic | Desmethylastemozole Glucuronide [periplasm] + H+ [periplasm] => Desmethylastemozole Glucuronide [cytosol] + H+ [cytosol] | several | - | - | -
beta-glucuronidase reaction product export Desmethylastemizole, periplasmatic | Desmethylastemizole [cytosol] => Desmethylastemizole [periplasm] | several | - | - | -
Desmethylastemizole diffusion extracellular to periplasm | Desmethylastemizole [extracellular space] <=> Desmethylastemizole [periplasm] | several | - | - | -
Gemcitabine diffusion extracellular to periplasm | Gemcitabine [extracellular space] <=> Gemcitabine [periplasm] | several | - | - | -
Cytidine Deaminase (Gemcitabine), periplasmatic | Gemcitabine + H2O + H+ => 2,2-Difluorodeoxyuridine + Ammonium | periplasm | - | - | -
2,2-Difluorodeoxyuridine diffusion extracellular to periplasm | 2,2-Difluorodeoxyuridine [extracellular space] <=> 2,2-Difluorodeoxyuridine [periplasm] | several | - | - | -
glycochenodeoxycholate diffusion extracellular to periplasm | glycochenodeoxycholate [extracellular space] <=> glycochenodeoxycholate [periplasm] | several | - | - | -
Deoxyguanosine diffusion extracellular to periplasm | Deoxyguanosine [extracellular space] <=> Deoxyguanosine [periplasm] | several | - | - | -
deoxyguanosine transport in via proton symport, periplasmatic | Deoxyguanosine [periplasm] + H+ [periplasm] => Deoxyguanosine [cytosol] + H+ [cytosol] | several | - | - | -
2,3-dihydroxicinnamic acid diffusion extracellular to periplasm | 2,3-dihydroxicinnamic acid [extracellular space] <=> 2,3-dihydroxicinnamic acid [periplasm] | several | - | - | -
2,3-dihydroxicinnamic acid transport in via proton symport reversible, periplasmatic | 2,3-dihydroxicinnamic acid [periplasm] + H+ [periplasm] <=> 2,3-dihydroxicinnamic acid [cytosol] + H+ [cytosol] | several | - | - | -
3-(2,3-Dihydroxyphenyl)propanoate diffusion extracellular to periplasm | 3-(2,3-Dihydroxyphenyl)propanoate [extracellular space] <=> 3-(2,3-Dihydroxyphenyl)propanoate [periplasm] | several | - | - | -
3-(2,3-Dihydroxyphenyl)propanoate transport in via proton symport reversible, periplasmatic | 3-(2,3-Dihydroxyphenyl)propanoate [periplasm] + H+ [periplasm] <=> 3-(2,3-Dihydroxyphenyl)propanoate [cytosol] + H+ [cytosol] | several | - | - | -
Digoxin 16-Glucuronide diffusion extracellular to periplasm | Digoxin 16-Glucuronide [extracellular space] <=> Digoxin 16-Glucuronide [periplasm] | several | - | - | -
Glucuronate transport in via proton symport Digoxin 16-Glucuronide, periplasmatic | Digoxin 16-Glucuronide [periplasm] + H+ [periplasm] => Digoxin 16-Glucuronide [cytosol] + H+ [cytosol] | several | - | - | -
beta-glucuronidase reaction product export Digoxin, periplasmatic | Digoxin [cytosol] => Digoxin [periplasm] | several | - | - | -
Digoxin diffusion extracellular to periplasm | Digoxin [extracellular space] <=> Digoxin [periplasm] | several | - | - | -
Deoxyinosine diffusion extracellular to periplasm | Deoxyinosine [extracellular space] <=> Deoxyinosine [periplasm] | several | - | - | -
deoxyinosine transport in via proton symport, periplasmatic | Deoxyinosine [periplasm] + H+ [periplasm] => Deoxyinosine [cytosol] + H+ [cytosol] | several | - | - | -
Deleobuvir Glucuronide diffusion extracellular to periplasm | Deleobuvir Glucuronide [extracellular space] <=> Deleobuvir Glucuronide [periplasm] | several | - | - | -
Glucuronate transport in via proton symport Deleobuvir Glucuronide, periplasmatic | Deleobuvir Glucuronide [periplasm] + H+ [periplasm] => Deleobuvir Glucuronide [cytosol] + H+ [cytosol] | several | - | - | -
beta-glucuronidase reaction product export Deleobuvir, periplasmatic | Deleobuvir [cytosol] => Deleobuvir [periplasm] | several | - | - | -
Deleobuvir diffusion extracellular to periplasm | Deleobuvir [extracellular space] <=> Deleobuvir [periplasm] | several | - | - | -
Dimethylamine diffusion extracellular to periplasm | Dimethylamine [extracellular space] <=> Dimethylamine [periplasm] | several | - | - | -
Dimethylamine transport via proton symport, reversible, periplasmatic | Dimethylamine [periplasm] + H+ [periplasm] <=> Dimethylamine [cytosol] + H+ [cytosol] | several | - | - | -
Dimethyl sulfoxide diffusion extracellular to periplasm | Dimethyl sulfoxide [extracellular space] <=> Dimethyl sulfoxide [periplasm] | several | - | - | -
Dimethyl sulfide diffusion extracellular to periplasm | Dimethyl sulfide [extracellular space] <=> Dimethyl sulfide [periplasm] | several | - | - | -
beta-glucuronidase reaction product export 5-O-Desmethyl Donepezil, periplasmatic | 5-O-Desmethyl Donepezil [cytosol] => 5-O-Desmethyl Donepezil [periplasm] | several | - | - | -
5-O-Desmethyl Donepezil diffusion extracellular to periplasm | 5-O-Desmethyl Donepezil [extracellular space] <=> 5-O-Desmethyl Donepezil [periplasm] | several | - | - | -
beta-glucuronidase reaction product export 6-O-Desmethyldonepezil, periplasmatic | 6-O-Desmethyldonepezil [cytosol] => 6-O-Desmethyldonepezil [periplasm] | several | - | - | -
6-O-Desmethyldonepezil diffusion extracellular to periplasm | 6-O-Desmethyldonepezil [extracellular space] <=> 6-O-Desmethyldonepezil [periplasm] | several | - | - | -
Donepezil Metabolite M11 diffusion extracellular to periplasm | Donepezil Metabolite M11 [extracellular space] <=> Donepezil Metabolite M11 [periplasm] | several | - | - | -
Glucuronate transport in via proton symport Donepezil Metabolite M11, periplasmatic | Donepezil Metabolite M11 [periplasm] + H+ [periplasm] => Donepezil Metabolite M11 [cytosol] + H+ [cytosol] | several | - | - | -
Donepezil Metabolite M12 diffusion extracellular to periplasm | Donepezil Metabolite M12 [extracellular space] <=> Donepezil Metabolite M12 [periplasm] | several | - | - | -
Glucuronate transport in via proton symport Donepezil Metabolite M12, periplasmatic | Donepezil Metabolite M12 [periplasm] + H+ [periplasm] => Donepezil Metabolite M12 [cytosol] + H+ [cytosol] | several | - | - | -
Donepezil Metabolite M13 diffusion extracellular to periplasm | Donepezil Metabolite M13 [extracellular space] <=> Donepezil Metabolite M13 [periplasm] | several | - | - | -
Glucuronate transport in via proton symport Donepezil Metabolite M13, periplasmatic | Donepezil Metabolite M13 [periplasm] + H+ [periplasm] => Donepezil Metabolite M13 [cytosol] + H+ [cytosol] | several | - | - | -
Donepezil Metabolite M14 diffusion extracellular to periplasm | Donepezil Metabolite M14 [extracellular space] <=> Donepezil Metabolite M14 [periplasm] | several | - | - | -
Glucuronate transport in via proton symport Donepezil Metabolite M14, periplasmatic | Donepezil Metabolite M14 [periplasm] + H+ [periplasm] => Donepezil Metabolite M14 [cytosol] + H+ [cytosol] | several | - | - | -
beta-glucuronidase reaction product export Donepezil Metabolite M9, periplasmatic | Donepezil Metabolite M9 [cytosol] => Donepezil Metabolite M9 [periplasm] | several | - | - | -
Donepezil Metabolite M9 diffusion extracellular to periplasm | Donepezil Metabolite M9 [extracellular space] <=> Donepezil Metabolite M9 [periplasm] | several | - | - | -
Etravarine Dihydroxylated Glucuronide diffusion extracellular to periplasm | Etravarine Dihydroxylated Glucuronide [extracellular space] <=> Etravarine Dihydroxylated Glucuronide [periplasm] | several | - | - | -
Glucuronate transport in via proton symport Etravarine Dihydroxylated Glucuronide, periplasmatic | Etravarine Dihydroxylated Glucuronide [periplasm] + H+ [periplasm] => Etravarine Dihydroxylated Glucuronide [cytosol] + H+ [cytosol] | several | - | - | -
beta-glucuronidase reaction product export Etravarine Dihydroxylated (M4  M5  M6), periplasmatic | Etravarine Dihydroxylated (M4, M5, M6) [cytosol] => Etravarine Dihydroxylated (M4, M5, M6) [periplasm] | several | - | - | -
Etravarine Dihydroxylated (M4, M5, M6) diffusion extracellular to periplasm | Etravarine Dihydroxylated (M4, M5, M6) [extracellular space] <=> Etravarine Dihydroxylated (M4, M5, M6) [periplasm] | several | - | - | -
Dihydroxyvoriconazole Glucuronide diffusion extracellular to periplasm | Dihydroxyvoriconazole Glucuronide [extracellular space] <=> Dihydroxyvoriconazole Glucuronide [periplasm] | several | - | - | -
Glucuronate transport in via proton symport Dihydroxyvoriconazole Glucuronide, periplasmatic | Dihydroxyvoriconazole Glucuronide [periplasm] + H+ [periplasm] => Dihydroxyvoriconazole Glucuronide [cytosol] + H+ [cytosol] | several | - | - | -
beta-glucuronidase reaction product export Dihydroxyvoriconazole, periplasmatic | Dihydroxyvoriconazole [cytosol] => Dihydroxyvoriconazole [periplasm] | several | - | - | -
Dihydroxyvoriconazole diffusion extracellular to periplasm | Dihydroxyvoriconazole [extracellular space] <=> Dihydroxyvoriconazole [periplasm] | several | - | - | -
2-deoxy-D-ribose diffusion extracellular to periplasm | 2-deoxy-D-ribose [extracellular space] <=> 2-deoxy-D-ribose [periplasm] | several | - | - | -
Deoxyribose transport via ABC system, periplasmatic | ATP [cytosol] + 2-deoxy-D-ribose [periplasm] + H2O [cytosol] => ADP [cytosol] + 2-deoxy-D-ribose [cytosol] + H+ [cytosol] + phosphate [cytosol] | several | - | - | -
Deoxyuridine diffusion extracellular to periplasm | Deoxyuridine [extracellular space] <=> Deoxyuridine [periplasm] | several | - | - | -
deoxyuridine transport in via proton symport, periplasmatic | Deoxyuridine [periplasm] + H+ [periplasm] => Deoxyuridine [cytosol] + H+ [cytosol] | several | - | - | -
Dextrorphan O-Glucuronide diffusion extracellular to periplasm | Dextrorphan O-Glucuronide [extracellular space] <=> Dextrorphan O-Glucuronide [periplasm] | several | - | - | -
Glucuronate transport in via proton symport Dextrorphan O-Glucuronide, periplasmatic | Dextrorphan O-Glucuronide [periplasm] + H+ [periplasm] => Dextrorphan O-Glucuronide [cytosol] + H+ [cytosol] | several | - | - | -
beta-glucuronidase reaction product export Dextrorphan, periplasmatic | Dextrorphan [cytosol] => Dextrorphan [periplasm] | several | - | - | -
Dextrorphan diffusion extracellular to periplasm | Dextrorphan [extracellular space] <=> Dextrorphan [periplasm] | several | - | - | -
Efavirenz Glucuronide diffusion extracellular to periplasm | Efavirenz Glucuronide [extracellular space] <=> Efavirenz Glucuronide [periplasm] | several | - | - | -
Glucuronate transport in via proton symport Efavirenz Glucuronide, periplasmatic | Efavirenz Glucuronide [periplasm] + H+ [periplasm] => Efavirenz Glucuronide [cytosol] + H+ [cytosol] | several | - | - | -
beta-glucuronidase reaction product export Efavirenz, periplasmatic | Efavirenz [cytosol] => Efavirenz [periplasm] | several | - | - | -
Efavirenz diffusion extracellular to periplasm | Efavirenz [extracellular space] <=> Efavirenz [periplasm] | several | - | - | -
Eltrombopag Glucuronide (M2) diffusion extracellular to periplasm | Eltrombopag Glucuronide (M2) [extracellular space] <=> Eltrombopag Glucuronide (M2) [periplasm] | several | - | - | -
Glucuronate transport in via proton symport Eltrombopag Glucuronide (M2), periplasmatic | Eltrombopag Glucuronide (M2) [periplasm] + H+ [periplasm] => Eltrombopag Glucuronide (M2) [cytosol] + H+ [cytosol] | several | - | - | -
Eltrombopag M3 (Glucuronide Conjugate) diffusion extracellular to periplasm | Eltrombopag M3 (Glucuronide Conjugate) [extracellular space] <=> Eltrombopag M3 (Glucuronide Conjugate) [periplasm] | several | - | - | -
Glucuronate transport in via proton symport Eltrombopag M3 (Glucuronide Conjugate), periplasmatic | Eltrombopag M3 (Glucuronide Conjugate) [periplasm] + H+ [periplasm] => Eltrombopag M3 (Glucuronide Conjugate) [cytosol] + H+ [cytosol] | several | - | - | -
Eltrombopag M4 (Glucuronide Conjugate) diffusion extracellular to periplasm | Eltrombopag M4 (Glucuronide Conjugate) [extracellular space] <=> Eltrombopag M4 (Glucuronide Conjugate) [periplasm] | several | - | - | -
Glucuronate transport in via proton symport Eltrombopag M4 (Glucuronide Conjugate), periplasmatic | Eltrombopag M4 (Glucuronide Conjugate) [periplasm] + H+ [periplasm] => Eltrombopag M4 (Glucuronide Conjugate) [cytosol] + H+ [cytosol] | several | - | - | -
beta-glucuronidase reaction product export Eltrombopag, periplasmatic | Eltrombopag [cytosol] => Eltrombopag [periplasm] | several | - | - | -
Eltrombopag diffusion extracellular to periplasm | Eltrombopag [extracellular space] <=> Eltrombopag [periplasm] | several | - | - | -
17beta-estradiol 3-glucosiduronic acid diffusion extracellular to periplasm | 17beta-estradiol 3-glucosiduronic acid [extracellular space] <=> 17beta-estradiol 3-glucosiduronic acid [periplasm] | several | - | - | -
Glucuronate transport in via proton symport estradiol-17-glucuronide, periplasmatic | 17beta-estradiol 3-glucosiduronic acid [periplasm] + H+ [periplasm] => 17beta-estradiol 3-glucosiduronic acid [cytosol] + H+ [cytosol] | several | - | - | -
beta-glucuronidase reaction product export estradiol, periplasmatic | Estradiol c [cytosol] => Estradiol c [periplasm] | several | - | - | -
estradiol diffusion extracellular to periplasm | Estradiol c [extracellular space] <=> Estradiol c [periplasm] | several | - | - | -
16-Glucuronide-estriol diffusion extracellular to periplasm | 16-Glucuronide-estriol [extracellular space] <=> 16-Glucuronide-estriol [periplasm] | several | - | - | -
Glucuronate transport in via proton symport estriol-16-glucuronide, periplasmatic | 16-Glucuronide-estriol [periplasm] + H+ [periplasm] => 16-Glucuronide-estriol [cytosol] + H+ [cytosol] | several | - | - | -
beta-glucuronidase reaction product export estriol, periplasmatic | Estriol c [cytosol] => Estriol c [periplasm] | several | - | - | -
estriol diffusion extracellular to periplasm | Estriol c [extracellular space] <=> Estriol c [periplasm] | several | - | - | -
estrone 3-glucosiduronic acid diffusion extracellular to periplasm | estrone 3-glucosiduronic acid [extracellular space] <=> estrone 3-glucosiduronic acid [periplasm] | several | - | - | -
Glucuronate transport in via proton symport Estrone-3-glucuronide, periplasmatic | estrone 3-glucosiduronic acid [periplasm] + H+ [periplasm] => estrone 3-glucosiduronic acid [cytosol] + H+ [cytosol] | several | - | - | -
estrone diffusion extracellular to periplasm | Estrone cytosol [extracellular space] <=> Estrone cytosol [periplasm] | several | - | - | -
beta-glucuronidase reaction product export estrone, periplasmatic | Estrone cytosol [cytosol] => Estrone cytosol [periplasm] | several | - | - | -
etha[c] diffusion extracellular to periplasm | Ethanolamine [extracellular space] <=> Ethanolamine [periplasm] | several | - | - | -
Ethanolamine transport in via proton symport, periplasmatic | Ethanolamine [periplasm] + H+ [periplasm] => Ethanolamine [cytosol] + H+ [cytosol] | several | - | - | -
ethanesulfonate diffusion extracellular to periplasm | ethanesulfonate [extracellular space] <=> ethanesulfonate [periplasm] | several | - | - | -
ethanesulfonate transport via ABC system, periplasmatic | ATP [cytosol] + ethanesulfonate [periplasm] + H2O [cytosol] => ADP [cytosol] + ethanesulfonate [cytosol] + H+ [cytosol] + phosphate [cytosol] | several | - | - | -
ethanol diffusion extracellular to periplasm | Ethanol [extracellular space] <=> Ethanol [periplasm] | several | - | - | -
ethanol reversible transport via proton symport, periplasmatic | Ethanol [periplasm] + H+ [periplasm] <=> Ethanol [cytosol] + H+ [cytosol] | several | - | - | -
Ezetimibe Glucuronide diffusion extracellular to periplasm | Ezetimibe Glucuronide [extracellular space] <=> Ezetimibe Glucuronide [periplasm] | several | - | - | -
Glucuronate transport in via proton symport Ezetimibe Glucuronide, periplasmatic | Ezetimibe Glucuronide [periplasm] + H+ [periplasm] => Ezetimibe Glucuronide [cytosol] + H+ [cytosol] | several | - | - | -
beta-glucuronidase reaction product export Ezetimibe, periplasmatic | Ezetimibe [cytosol] => Ezetimibe [periplasm] | several | - | - | -
Ezetimibe diffusion extracellular to periplasm | Ezetimibe [extracellular space] <=> Ezetimibe [periplasm] | several | - | - | -
formaldehyde diffusion extracellular to periplasm | formaldehyde [extracellular space] <=> formaldehyde [periplasm] | several | - | - | -
Free Diffusion, periplasmatic | formaldehyde [periplasm] <=> formaldehyde [cytosol] | several | - | - | -
5-Fluorocytosine diffusion extracellular to periplasm | 5-Fluorocytosine [extracellular space] <=> 5-Fluorocytosine [periplasm] | several | - | - | -
5-fluorocytosine transport via Faciliated Diffusion, periplasmatic | 5-Fluorocytosine [periplasm] <=> 5-Fluorocytosine [cytosol] | several | - | - | -
Fe2+ diffusion extracellular to periplasm | Fe2+ [extracellular space] <=> Fe2+ [periplasm] | several | - | - | -
iron (II) transport via ABC system, periplasmatic | ATP [cytosol] + Fe2+ [periplasm] + H2O [cytosol] => ADP [cytosol] + Fe2+ [cytosol] + H+ [cytosol] + phosphate [cytosol] | several | - | - | -
Fe3+ diffusion extracellular to periplasm | Fe3+ [extracellular space] <=> Fe3+ [periplasm] | several | - | - | -
iron (III) transport via ABC system, periplasmatic | ATP [cytosol] + Fe3+ [periplasm] + H2O [cytosol] => ADP [cytosol] + Fe3+ [cytosol] + H+ [cytosol] + phosphate [cytosol] | several | 3.6.3.30 | - | -
iron III transport, periplasmatic | Fe3+ [periplasm] => Fe3+ [cytosol] | several | - | - | -
Ferrichrome diffusion extracellular to periplasm | Ferrichrome [extracellular space] <=> Ferrichrome [periplasm] | several | - | - | -
Ferrichrome transport via ABC module, periplasmatic | ATP [cytosol] + Ferrichrome [periplasm] + H2O [cytosol] => ADP [cytosol] + Ferrichrome [cytosol] + H+ [cytosol] + phosphate [cytosol] | several | 3.6.3.34 | - | -
Folate secretion, periplasmatic | Folate [cytosol] => Folate [periplasm] | several | - | - | -
Folate diffusion extracellular to periplasm | Folate [extracellular space] <=> Folate [periplasm] | several | - | - | -
Formate diffusion extracellular to periplasm | Formate [extracellular space] <=> Formate [periplasm] | several | - | - | -
formate transport in via proton symport, periplasmatic | Formate [periplasm] + H+ [periplasm] <=> Formate [cytosol] + H+ [cytosol] | several | - | - | -
D-Fructuronate diffusion extracellular to periplasm | D-Fructuronate [extracellular space] <=> D-Fructuronate [periplasm] | several | - | - | -
D-fructuronate transport via proton symport, reversible, periplasmatic | D-Fructuronate [periplasm] + H+ [periplasm] <=> D-Fructuronate [cytosol] + H+ [cytosol] | several | - | - | -
D-Fructose diffusion extracellular to periplasm | D-Fructose [extracellular space] <=> D-Fructose [periplasm] | several | - | - | -
D-fructose transport via PEP:Pyr PTS, periplasmatic | D-Fructose [periplasm] + Phosphoenolpyruvate [cytosol] => D-Fructose 1-phosphate [cytosol] + Pyruvate [cytosol] | several | - | - | -
L-Fucose 1-phosphate diffusion extracellular to periplasm | L-Fucose 1-phosphate [extracellular space] <=> L-Fucose 1-phosphate [periplasm] | several | - | - | -
Fucose 1-phosphate transport via phosphate antiport, periplasmatic | L-Fucose 1-phosphate [periplasm] + 2 phosphate [cytosol] <=> L-Fucose 1-phosphate [cytosol] + 2 phosphate [periplasm] | several | - | - | -
Fumarate diffusion extracellular to periplasm | Fumarate [extracellular space] <=> Fumarate [periplasm] | several | - | - | -
Fumarate transport via proton symport (2 H), periplasmatic | Fumarate [periplasm] + 2 H+ [periplasm] => Fumarate [cytosol] + 2 H+ [cytosol] | several | - | - | -
Fumarate transport via diffusion, periplasmatic | Fumarate [cytosol] <=> Fumarate [periplasm] | several | - | - | -
fumarate irreversible transport via symport, periplasmatic | Fumarate [periplasm] + H+ [periplasm] => Fumarate [cytosol] + H+ [cytosol] | several | - | - | -
fluvstatin-glucuronide diffusion extracellular to periplasm | fluvstatin-glucuronide [extracellular space] <=> fluvstatin-glucuronide [periplasm] | several | - | - | -
Glucuronate transport in via proton symport fluvstatin-glucuronide, periplasmatic | fluvstatin-glucuronide [periplasm] + H+ [periplasm] => fluvstatin-glucuronide [cytosol] + H+ [cytosol] | several | - | - | -
des-isopropyl-dihydro-fluvastatin-tetranor-glucuronide diffusion extracellular to periplasm | des-isopropyl-dihydro-fluvastatin-tetranor-glucuronide [extracellular space] <=> des-isopropyl-dihydro-fluvastatin-tetranor-glucuronide [periplasm] | several | - | - | -
Glucuronate transport in via proton symport des-isopropyl-dihydro-fluvastatin-tetranor-glucuronide, periplasmatic | des-isopropyl-dihydro-fluvastatin-tetranor-glucuronide [periplasm] + H+ [periplasm] => des-isopropyl-dihydro-fluvastatin-tetranor-glucuronide [cytosol] + H+ [cytosol] | several | - | - | -
beta-glucuronidase reaction product export des-isopropyl-dihydro-fluvastatin-tetranor, periplasmatic | des-isopropyl-dihydro-fluvastatin-tetranor [cytosol] => des-isopropyl-dihydro-fluvastatin-tetranor [periplasm] | several | - | - | -
des-isopropyl-dihydro-fluvastatin-tetranor diffusion extracellular to periplasm | des-isopropyl-dihydro-fluvastatin-tetranor [extracellular space] <=> des-isopropyl-dihydro-fluvastatin-tetranor [periplasm] | several | - | - | -
beta-glucuronidase reaction product export fluvastatin, periplasmatic | fluvastatin [cytosol] => fluvastatin [periplasm] | several | - | - | -
fluvastatin diffusion extracellular to periplasm | fluvastatin [extracellular space] <=> fluvastatin [periplasm] | several | - | - | -
D-Glucose 6-phosphate diffusion extracellular to periplasm | D-Glucose 6-phosphate [extracellular space] <=> D-Glucose 6-phosphate [periplasm] | several | - | - | -
Glucose-6-phosphate transport via phosphate antiport, periplasmatic | D-Glucose 6-phosphate [periplasm] + 2 phosphate [cytosol] => D-Glucose 6-phosphate [cytosol] + 2 phosphate [periplasm] | several | - | - | -
D-Galactonate diffusion extracellular to periplasm | D-Galactonate [extracellular space] <=> D-Galactonate [periplasm] | several | - | - | -
D-galactonate transport via proton symport, reversible, periplasmatic | D-Galactonate [periplasm] + H+ [periplasm] <=> D-Galactonate [cytosol] + H+ [cytosol] | several | - | - | -
D-Galactarate diffusion extracellular to periplasm | D-Galactarate [extracellular space] <=> D-Galactarate [periplasm] | several | - | - | -
galactarate transport in via proton symport, periplasmatic | D-Galactarate [periplasm] + H+ [periplasm] <=> D-Galactarate [cytosol] + H+ [cytosol] | several | - | - | -
galactitol diffusion extracellular to periplasm | galactitol [extracellular space] <=> galactitol [periplasm] | several | - | - | -
Galactitol transport via PEP:Pyr PTS, periplasmatic | galactitol [periplasm] + Phosphoenolpyruvate [cytosol] => Galactitol 1-phosphate [cytosol] + Pyruvate [cytosol] | several | - | - | -
galacturonate transport in via proton symport, periplasmatic | D-Galacturonate [cytosol] + H+ [cytosol] <=> D-Galacturonate [periplasm] + H+ [periplasm] | several | - | - | -
D-Galacturonate diffusion extracellular to periplasm | D-Galacturonate [extracellular space] <=> D-Galacturonate [periplasm] | several | - | - | -
D-Galactose diffusion extracellular to periplasm | D-Galactose [extracellular space] <=> D-Galactose [periplasm] | several | - | - | -
D-galactose transport via ABC system, periplasmatic | ATP [cytosol] + D-Galactose [periplasm] + H2O [cytosol] => ADP [cytosol] + D-Galactose [cytosol] + H+ [cytosol] + phosphate [cytosol] | several | 3.6.3.17 | - | -
Galactose Transport (Uniport), periplasmatic | D-Galactose [periplasm] <=> D-Galactose [cytosol] | several | - | - | -
D-Galactose Transport via Proton Symport, periplasmatic | D-Galactose [periplasm] + 2 H+ [periplasm] => D-Galactose [cytosol] + 2 H+ [cytosol] | several | - | - | -
D-Glucosamine diffusion extracellular to periplasm | D-Glucosamine [extracellular space] <=> D-Glucosamine [periplasm] | several | - | - | -
D-glucosamine transport via PEP:Pyr PTS, periplasmatic | D-Glucosamine [periplasm] + Phosphoenolpyruvate [cytosol] => D-Glucosamine 6-phosphate [cytosol] + Pyruvate [cytosol] | several | - | - | -
gamma-butyrobetaine transport, periplasmatic | gamma-butyrobetaine [cytosol] => gamma-butyrobetaine [periplasm] | several | - | - | -
Glycocholate diffusion extracellular to periplasm | glycocholate [extracellular space] <=> glycocholate [periplasm] | several | - | - | -
glucuronide-conjugate of 3-methoxy-acetaminophen diffusion extracellular to periplasm | glucuronide-conjugate of 3-methoxy-acetaminophen [extracellular space] <=> glucuronide-conjugate of 3-methoxy-acetaminophen [periplasm] | several | - | - | -
Glucuronate transport in via proton symport glucuronide-conjugate of 3-methoxy-acetaminophen, periplasmatic | glucuronide-conjugate of 3-methoxy-acetaminophen [periplasm] + H+ [periplasm] => glucuronide-conjugate of 3-methoxy-acetaminophen [cytosol] + H+ [cytosol] | several | - | - | -
D-gluconate diffusion extracellular to periplasm | D-gluconate [extracellular space] <=> D-gluconate [periplasm] | several | - | - | -
D-gluconate transport via proton symport, reversible, periplasmatic | D-gluconate [periplasm] + H+ [periplasm] <=> D-gluconate [cytosol] + H+ [cytosol] | several | - | - | -
D-glucarate(2-) diffusion extracellular to periplasm | D-glucarate(2-) [extracellular space] <=> D-glucarate(2-) [periplasm] | several | - | - | -
glucarate transport in via proton symport, periplasmatic | D-glucarate(2-) [periplasm] + H+ [periplasm] <=> D-glucarate(2-) [cytosol] + H+ [cytosol] | several | - | - | -
D-glucuronate diffusion extracellular to periplasm | D-glucuronate [extracellular space] <=> D-glucuronate [periplasm] | several | - | - | -
glucuronate transport in via proton symport, periplasmatic | D-glucuronate [periplasm] + H+ [periplasm] <=> D-glucuronate [cytosol] + H+ [cytosol] | several | - | - | -
D-glucose diffusion extracellular to periplasm | D-glucose [extracellular space] <=> D-glucose [periplasm] | several | - | - | -
D-glucose transport via ABC system, periplasmatic | ATP [cytosol] + D-glucose [periplasm] + H2O [cytosol] => ADP [cytosol] + D-glucose [cytosol] + H+ [cytosol] + phosphate [cytosol] | several | 3.6.3.17 | - | -
D-glucose transport via PEP:Pyr PTS, periplasmatic | D-glucose [periplasm] + Phosphoenolpyruvate [cytosol] => D-Glucose 6-phosphate [cytosol] + Pyruvate [cytosol] | several | - | - | -
L-glutamine diffusion extracellular to periplasm | L-glutamine [extracellular space] <=> L-glutamine [periplasm] | several | - | - | -
L-glutamine transport via ABC system, periplasmatic | ATP [cytosol] + L-glutamine [periplasm] + H2O [cytosol] => ADP [cytosol] + L-glutamine [cytosol] + H+ [cytosol] + phosphate [cytosol] | several | 3.6.3.21 | - | -
L-glutamine reversible transport via proton symport, periplasmatic | L-glutamine [periplasm] + H+ [periplasm] <=> L-glutamine [cytosol] + H+ [cytosol] | several | - | - | -
Galantamine Glucuronide diffusion extracellular to periplasm | Galantamine Glucuronide [extracellular space] <=> Galantamine Glucuronide [periplasm] | several | - | - | -
Glucuronate transport in via proton symport Galantamine Glucuronide, periplasmatic | Galantamine Glucuronide [periplasm] + H+ [periplasm] => Galantamine Glucuronide [cytosol] + H+ [cytosol] | several | - | - | -
beta-glucuronidase reaction product export Galantamine, periplasmatic | Galantamine [cytosol] => Galantamine [periplasm] | several | - | - | -
Galantamine diffusion extracellular to periplasm | Galantamine [extracellular space] <=> Galantamine [periplasm] | several | - | - | -
L-glutamate diffusion extracellular to periplasm | L-glutamate [extracellular space] <=> L-glutamate [periplasm] | several | - | - | -
L-glutamate transport via ABC system, periplasmatic | ATP [cytosol] + L-glutamate [periplasm] + H2O [cytosol] => ADP [cytosol] + L-glutamate [cytosol] + H+ [cytosol] + phosphate [cytosol] | several | 3.6.3.21 | - | -
L-glutamate transport in via proton symport, periplasmatic | L-glutamate [periplasm] + H+ [periplasm] => L-glutamate [cytosol] + H+ [cytosol] | several | - | - | -
Major Facilitator (Mfs) Tcdb:2.A.18.6.3, periplasmatic | L-glutamate [periplasm] + Sodium [periplasm] => L-glutamate [cytosol] + Sodium [cytosol] | several | - | - | -
Glycyl-L-asparagine diffusion extracellular to periplasm | Glycyl-L-asparagine [extracellular space] <=> Glycyl-L-asparagine [periplasm] | several | - | - | -
Glycyl-L-asparagine transport via ABC system, periplasmatic | ATP [cytosol] + Glycyl-L-asparagine [periplasm] + H2O [cytosol] => ADP [cytosol] + Glycyl-L-asparagine [cytosol] + H+ [cytosol] + phosphate [cytosol] | several | - | - | -
Glycyl-L-aspartate diffusion extracellular to periplasm | Glycyl-L-aspartate [extracellular space] <=> Glycyl-L-aspartate [periplasm] | several | - | - | -
Glycyl-L-aspartate transport via ABC system, periplasmatic | ATP [cytosol] + Glycyl-L-aspartate [periplasm] + H2O [cytosol] => ADP [cytosol] + Glycyl-L-aspartate [cytosol] + H+ [cytosol] + phosphate [cytosol] | several | - | - | -

Subsystem: Transport, periplasmatic